heterolactic fermentation in an organism or community that the file does not name
Subsystem of output_orthofinder_from_IAI1 (PaulineGHG/aucomana), a genome-scale metabolic model of an organism or community that the file does not name. It holds 15 reactions and 28 genes.

- 2-phospho-D-glycerate <-> H2O + phosphoenolpyruvate in the cytosol. enolase, encoded by (EcHS_A1654) or (EcHS_A2923).
- H+ + phosphoenolpyruvate + ADP -> pyruvate + ATP in the cytosol. pyruvate kinase I, encoded by (EcHS_A1757) or (EcHS_A1947).
- (R)-lactate + NAD+ <-> pyruvate + NADH + H+ in the cytosol. fermentative D-lactate dehydrogenase, NAD-dependent, encoded by (EcHS_A2268) or (EcHS_A1467).
- ethanol + NAD+ <-> acetaldehyde + NADH + H+ in the cytosol. fused acetaldehyde-CoA dehydrogenase; iron-dependent alcohol dehydrogenase; pyruvate-formate lyase deactivase, encoded by (EcHS_A1563) or (EcHS_A1350) or (EcHS_A3794) or (EcHS_A2582) or (EcHS_A0421).
- acetaldehyde + CoA + NAD+ <-> acetyl-CoA + NADH + H+ in the cytosol. fused acetaldehyde-CoA dehydrogenase; iron-dependent alcohol dehydrogenase; pyruvate-formate lyase deactivase, encoded by (EcHS_A1350) or (EcHS_A2584) or (EcHS_A0415).
- phosphate + acetyl-CoA <-> acetyl phosphate + CoA in the cytosol. putative fused malic enzyme oxidoreductase; putative phosphotransacetylase, encoded by (EcHS_A2592) or (EcHS_A2587) or (EcHS_A2447).
- β-D-fructofuranose + ATP -> H+ + β-D-fructofuranose 6-phosphate + ADP in the cytosol. manno(fructo)kinase, encoded by EcHS_A0462.
- D-glucopyranose 6-phosphate <-> β-D-fructofuranose 6-phosphate in the cytosol. glucosephosphate isomerase, encoded by EcHS_A4264.
- D-glyceraldehyde 3-phosphate + phosphate + NAD+ <-> H+ + 3-phospho-D-glyceroyl phosphate + NADH in the cytosol. glyceraldehyde-3-phosphate dehydrogenase C, encoded by (EcHS_A1864) or (EcHS_A1499).
- 3-phospho-D-glycerate + ATP <-> 3-phospho-D-glyceroyl phosphate + ADP in the cytosol. phosphoglycerate kinase, encoded by EcHS_A3084.
- D-glucopyranose + ATP -> D-glucopyranose 6-phosphate + ADP + H+ in the cytosol. glucokinase, encoded by EcHS_A2525.
- D-glucopyranose 6-phosphate + NADP+ -> 6-phospho D-glucono-1,5-lactone + NADPH + H+ in the cytosol. glucose-6-phosphate dehydrogenase, encoded by EcHS_A1944.
- 6-phospho D-glucono-1,5-lactone + H2O -> H+ + D-gluconate 6-phosphate in the cytosol. 6-phosphogluconolactonase, encoded by (EcHS_A0821) or (EcHS_A3932).
- D-ribulose 5-phosphate <-> D-xylulose 5-phosphate in the cytosol. D-ribulose-5-phosphate 3-epimerase, encoded by EcHS_A3582.
- 2-phospho-D-glycerate <-> 3-phospho-D-glycerate in the cytosol. phosphoglycero mutase III, cofactor-independent, encoded by (EcHS_A3824) or (EcHS_A0809).

Genes: EcHS_A1654, EcHS_A2923, EcHS_A0821, EcHS_A3932, EcHS_A1350, EcHS_A2584, EcHS_A0415, EcHS_A1563, EcHS_A3794, EcHS_A2582, EcHS_A0421, EcHS_A2268, EcHS_A1467, EcHS_A0462, EcHS_A1864, EcHS_A1499, EcHS_A1944, EcHS_A2525, EcHS_A1757, EcHS_A1947, EcHS_A4264, EcHS_A2592, EcHS_A2587, EcHS_A2447, EcHS_A3084, EcHS_A3582, EcHS_A3824, EcHS_A0809